Valine, leucine, and isoleucine metabolism in Limosilactobacillus reuteri
Subsystem of Lreu_0531 (Lactobacillus_reuteri_MM41A_GEM), a genome-scale metabolic model of Limosilactobacillus reuteri. It holds 7 reactions and 1 gene.
The model file names no subsystems; reactions are grouped by the subsystem or pathway that their identifiers have in BiGG, VMH, KEGG or MetaCyc, so a group may be only a fragment of its pathway.

- 2-Oxobutanoate + H+ + Pyruvate -> (S)-2-Aceto-2-hydroxybutanoate + CO2 in the cytosol. 2-aceto-2-hydroxybutanoate synthase (EC 2.2.1.6), encoded by (MBLCLPDI_00138) or (MBLCLPDI_00138).
- (S)-2-Aceto-2-hydroxybutanoate + H+ + Nicotinamide adenine dinucleotide phosphate - reduced <-> (R)-2,3-Dihydroxy-3-methylpentanoate + Nicotinamide adenine dinucleotide phosphate in the cytosol. Ketol-acid reductoisomerase (2-Acetolactate) (EC 1.1.1.86), no gene assigned.
- (R)-2,3-Dihydroxy-3-methylpentanoate -> (S)-3-Methyl-2-oxopentanoate + H2O in the cytosol. Dihydroxy-acid dehydratase (2,3-dihydroxy-3-methylpentanoate) (EC 4.2.1.9), no gene assigned.
- 2-Oxoglutarate + L-Isoleucine <-> (S)-3-Methyl-2-oxopentanoate + L-Glutamate in the cytosol. Isoleucine transaminase (EC 2.6.1.42), no gene assigned.
- 2-Oxoglutarate + L-Leucine <-> 4-Methyl-2-oxopentanoate + L-Glutamate in the cytosol. Leucine transaminase (EC 2.6.1.42, 2.6.1.6, 2.6.1.67), no gene assigned.
- 2-Oxoglutarate + L-Valine <-> 3-Methyl-2-oxobutanoate + L-Glutamate in the cytosol. Valine transaminase (EC 2.6.1.42, 2.6.1.6), no gene assigned.
- H+ + 2 Pyruvate -> (S)-2-Acetolactate + CO2 in the cytosol. Acetolactate synthase (EC 2.2.1.6), encoded by (MBLCLPDI_00138) or (MBLCLPDI_00138).